One subsystem of 15070 (SBRG/Pseudomonas_putida_GEMs), a genome-scale metabolic model of an organism or community that the file does not name: 14 reactions and 3 genes.
The model file names no subsystems; reactions are grouped by the subsystem or pathway that their identifiers have in BiGG, VMH, KEGG or MetaCyc, so a group may be only a fragment of its pathway.

1. 1 Pyrroline 2 carboxylate cyclation
   5-Amino-2-oxopentanoate ⇌ 1-Pyrroline-2-carboxylate + H2O + H+  (cytosol)
   Genes: PP_s0001

2. aminopeptidase Ala His, EC 3.4.11.2
   L alaninylhistidine + H2O → L-Alanine + L-Histidine  (cytosol)
   Genes: PP_0980 or PP_2017

3. aminopeptidase Ala Leu, EC 3.4.11.2
   L alaninylleucine + H2O → L-Alanine + L-Leucine  (cytosol)
   Genes: PP_0980 or PP_2017

4. aminopeptidase Ala Thr, EC 3.4.11.2
   L alaninylthreonine + H2O → L-Alanine + L-Threonine  (cytosol)
   Genes: PP_0980 or PP_2017

5. aminopeptidase Ala Trp, EC 3.4.11.2
   L alaninyltryptophan + H2O → L-Alanine + L-Tryptophan  (cytosol)
   Genes: PP_0980 or PP_2017

6. aminopeptidase Gly Gly, EC 3.4.11.2
   Glycylglycine + H2O → 2 Glycine  (cytosol)
   Genes: PP_0980 or PP_2017

7. aminopeptidase Gly Gln, EC 3.4.11.2
   L glycinylglutamine + H2O → L-Glutamine + Glycine  (cytosol)
   Genes: PP_0980 or PP_2017

8. aminopeptidase Gly Glu, EC 3.4.11.2
   L glycinylglutamate + H2O → L-Glutamate + Glycine  (cytosol)
   Genes: PP_0980 or PP_2017

9. aminopeptidase Gly Met, EC 3.4.11.2
   L Glycinylmethionine + H2O → Glycine + L-Methionine  (cytosol)
   Genes: PP_0980 or PP_2017

10. aminopeptidase Gly Phe, EC 3.4.11.2
   Glycylphenylalanine + H2O → Glycine + L-Phenylalanine  (cytosol)
   Genes: PP_2017 or PP_0980

11. aminopeptidase Gly Ser, EC 3.4.11.2
   L glycinylserine + H2O → Glycine + L-Serine  (cytosol)
   Genes: PP_0980 or PP_2017

12. aminopeptidase His Gly, EC 3.4.11.2
   H2O + L histidinylglycine → Glycine + L-Histidine  (cytosol)
   Genes: PP_0980 or PP_2017

13. aminopeptidase His His, EC 3.4.11.2
   H2O + L histidinylhistidine → 2 L-Histidine  (cytosol)
   Genes: PP_0980 or PP_2017

14. aminopeptidase LeuLeu, EC 3.4.11.2
   H2O + Leucylleucine → 2 L-Leucine  (cytosol)
   Genes: PP_0980 or PP_2017

Subsystem: Alternate Carbon and Nitrogen source, Dipeptide Metabolism